Cardiolipin Biosynthesis CL(12:0/15:0/18:2(9Z,11Z)/19:0) (SMP0190382)

Organism: Homo sapiens
Category: Metabolite Pathway / Metabolic

Description:
Cardiolipin (CL) is an important component of the inner mitochondrial membrane where it constitutes about 20% of the total lipid composition. It is essential for the optimal function of numerous enzymes that are involved in mitochondrial energy metabolism (Wikipedia). Cardiolipin biosynthesis occurs mainly in the mitochondria, but there also exists an alternative synthesis route for CDP-diacylglycerol that takes place in the endoplasmic reticulum. This second route may supplement this pathway. All membrane-localized enzymes are coloured dark green in the image. First, dihydroxyacetone phosphate (or glycerone phosphate) from glycolysis is used by the cytosolic enzyme glycerol-3-phosphate dehydrogenase [NAD(+)] to synthesize sn-glycerol 3-phosphate. Second, the mitochondrial outer membrane enzyme glycerol-3-phosphate acyltransferase esterifies an acyl-group to the sn-1 position of sn-glycerol 3-phosphate to form 1-acyl-sn-glycerol 3-phosphate (lysophosphatidic acid or LPA). Third, the enzyme 1-acyl-sn-glycerol-3-phosphate acyltransferase converts LPA into phosphatidic acid (PA or 1,2-diacyl-sn-glycerol 3-phosphate) by esterifying an acyl-group to the sn-2 position of the glycerol backbone. PA is then transferred to the inner mitochondrial membrane to continue cardiolipin synthesis. Fourth, magnesium-dependent phosphatidate cytidylyltransferase catalyzes the conversion of PA into CDP-diacylglycerol. Fifth, CDP-diacylglycerol--glycerol-3-phosphate 3-phosphatidyltransferase synthesizes phosphatidylglycerophosphate (PGP). Sixth, phosphatidylglycerophosphatase and protein-tyrosine phosphatase dephosphorylates PGP to form phosphatidylglycerol (PG). Last, cardiolipin synthase catalyzes the synthesis of cardiolipin by transferring a phosphatidyl group from a second CDP-diacylglycerol to PG. It requires a divalent metal cation cofactor.

References:
PMID 16678169, PMID 21173190, PMID 22409430, PMID 16460752, PMID 24549054, PMID 7772607, PMID 14702039, PMID 17974005